SRR9220801.asm1 (Gibbons-Lab/2021_microbiome_course_data): Murein Biosynthesis
Organism: an organism or community that the file does not name
16 reactions and 20 genes.
The model file names no subsystems; reactions are grouped by the subsystem or pathway that their identifiers have in BiGG, VMH, KEGG or MetaCyc, so a group may be only a fragment of its pathway.

- N-Acetyl-D-mannosamine + H2O + Phosphoenolpyruvate <-> N-Acetylneuraminate + Phosphate in the cytosol. N-Acetylneuraminate pyruvate-lyase (EC 2.5.1.56), encoded by k141_124_18.
- 2 Undecaprenyl-diphospho-N-acetylmuramoyl-(N-acetylglucosamine)-L-ala-D-glu-meso-2,6-diaminopimeloyl-D-ala-D-ala [cytosol] -> 2 H+ [cytosol] + Two linked disacharide pentapeptide murein units (uncrosslinked, middle of chain) [periplasm] + 2 Undecaprenyl diphosphate [cytosol]. Murein polymerizing transglycosylase, encoded by k141_138_66 or k141_184_28 or k141_222_53 or k141_33_16 or (k141_138_66 and k141_245_77) or (k141_222_53 and k141_245_77) or (k141_245_77 and k141_33_16) or (k141_138_66 and k141_184_23 and k141_245_77) or (k141_184_23 and k141_222_53 and k141_245_77) or (k141_184_23 and k141_245_77 and k141_33_16) or (k141_184_23 and k141_245_77 and k141_44_15).
- Two linked disacharide pentapeptide murein units (uncrosslinked, middle of chain) -> D-Alanine + Two disacharide linked murein units, pentapeptide crosslinked tetrapeptide (A2pm->D-ala) (middle of chain) in the periplasm. Murein crosslinking transpeptidase 1A:(A2pm->D-ala) (periplasm), encoded by k141_184_28 or k141_222_53 or k141_226_56 or k141_33_16 or (k141_184_28 and k141_222_53 and k141_226_56) or (k141_184_28 and k141_226_56 and k141_33_16).
- H2O + Two disacharide linked murein units, pentapeptide crosslinked tetrapeptide (A2pm->D-ala) (middle of chain) -> D-Alanine + Two disacharide linked murein units, tetrapeptide corsslinked tetrapeptide (A2pm->D-ala) (middle of chain) in the periplasm. Murein D,D-carboxypeptidase (murein5px4p) (periplasm) (EC 3.4.16.4), encoded by k141_125_38 or k141_210_81 or k141_226_59 or k141_273_27 or k141_288_27 or k141_44_41.
- H2O + Two disacharide linked murein units, pentapeptide crosslinked tetrapeptide (A2pm->D-ala) (middle of chain) -> D-Alanyl-D-alanine + Two disacharide linked murein units, tripeptide crosslinked tetrapeptide (A2pm->D-ala) (middle of chain) in the periplasm. Murein L,D-carboxypeptidase (murein5px4p) (periplasm) (EC 3.4.17.13), encoded by k141_125_63 or k141_151_17 or k141_154_18 or k141_245_32 or k141_275_5.
- Two linked disacharide pentapeptide murein units (uncrosslinked, middle of chain) -> D-Alanyl-D-alanine + Two disacharide linked murein units, pentapeptide corsslinked tripeptide (A2pm->A2pm) (middle of chain) in the periplasm. Murein crosslinking transpeptidase 1B:(A2pm->A2pm) (periplasm), encoded by k141_151_17 or k141_154_18 or k141_222_53 or k141_226_56 or k141_33_16.
- H2O + Two disacharide linked murein units, pentapeptide corsslinked tripeptide (A2pm->A2pm) (middle of chain) -> D-Alanyl-D-alanine + Two disacharide linked murein units, tripeptide crosslinked tripeptide (A2pm->A2pm) (middle of chain) in the periplasm. Murein L,D-carboxypeptidase (murein5px3p) (periplasm) (EC 3.4.17.13), encoded by k141_125_63 or k141_151_17 or k141_154_18 or k141_245_32 or k141_275_5.
- H2O + Two linked disacharide pentapeptide murein units (uncrosslinked, middle of chain) -> D-Alanine + Two linked disacharide pentapeptide and tetrapeptide murein units (uncrosslinked, middle of chain) in the periplasm. Murein D,D-carboxypeptidase (murein5p5p) (periplasm) (EC 3.4.16.4), encoded by k141_125_38 or k141_210_81 or k141_226_59 or k141_273_27 or k141_288_27 or k141_44_41.
- H2O + Two linked disacharide pentapeptide and tetrapeptide murein units (uncrosslinked, middle of chain) -> D-Alanine + Two linked disacharide tetrapeptide murein units (uncrosslinked, middle of chain) in the periplasm. Murein D,D-carboxypeptidase (murein5p4p) (periplasm) (EC 3.4.16.4), encoded by k141_125_38 or k141_210_81 or k141_226_59 or k141_273_27 or k141_288_27 or k141_44_41.
- H2O + Two linked disacharide tetrapeptide murein units (uncrosslinked, middle of chain) -> D-Alanine + Two linked disacharide tetrapeptide and tripeptide murein units (uncrosslinked, middle of chain) in the periplasm. Murein L,D-carboxypeptidase (murein4p4p) (periplasm) (EC 3.4.17.13), encoded by k141_125_63 or k141_151_17 or k141_154_18 or k141_245_32 or k141_275_5.
- H2O + Two linked disacharide tetrapeptide and tripeptide murein units (uncrosslinked, middle of chain) -> D-Alanine + Two linked disacharide tripeptide murein units (uncrosslinked, middle of chain) in the periplasm. Murein L,D-carboxypeptidase (murein4p3p) (periplasm) (EC 3.4.17.13), encoded by k141_125_63 or k141_151_17 or k141_154_18 or k141_245_32 or k141_275_5.
- H2O + Two linked disacharide pentapeptide murein units (uncrosslinked, middle of chain) -> D-Alanyl-D-alanine + Two linked disacharide pentapeptide and tripeptide murein units (uncrosslinked, middle of chain) in the periplasm. Murein L,D-carboxypeptidase (murein5p5p) (periplasm) (EC 3.4.17.13), encoded by k141_125_63 or k141_151_17 or k141_154_18 or k141_245_32 or k141_275_5.
- H2O + Two linked disacharide pentapeptide and tripeptide murein units (uncrosslinked, middle of chain) -> D-Alanine + Two linked disacharide tetrapeptide and tripeptide murein units (uncrosslinked, middle of chain) in the periplasm. Murein D,D-carboxypeptidase (murein5p3p) (periplasm) (EC 3.4.16.4), encoded by k141_125_38 or k141_210_81 or k141_226_59 or k141_273_27 or k141_288_27 or k141_44_41.
- Two linked disacharide pentapeptide murein units (uncrosslinked, middle of chain) [periplasm] + Undecaprenyl-diphospho-N-acetylmuramoyl-(N-acetylglucosamine)-L-ala-D-glu-meso-2,6-diaminopimeloyl-D-ala-D-ala [cytosol] -> H+ [cytosol] + Three linked disacharide pentapeptide murein units (uncrosslinked, middle of chain) [periplasm] + Undecaprenyl diphosphate [cytosol]. Murein polymerizing transglycosylase 2 (three linked units), encoded by k141_138_66 or k141_222_53 or k141_33_16 or (k141_138_66 and k141_245_77) or (k141_222_53 and k141_245_77) or (k141_245_77 and k141_33_16) or (k141_138_66 and k141_184_23 and k141_245_77) or (k141_184_23 and k141_222_53 and k141_245_77) or (k141_184_23 and k141_245_77 and k141_33_16) or (k141_184_23 and k141_245_77 and k141_44_15).
- Three linked disacharide pentapeptide murein units (uncrosslinked, middle of chain) -> 2 D-Alanine + Three disacharide linked murein units (pentapeptide crosslinked tetrapeptide (A2pm->D-ala) tetrapeptide corsslinked tetrapeptide (A2pm->D-ala)) (middle of chain) in the periplasm. Murein crosslinking transpeptidase 1A:(A2pm->D-ala) (periplasm), encoded by k141_184_28 or k141_222_53 or k141_226_56 or k141_33_16 or (k141_184_28 and k141_222_53 and k141_226_56) or (k141_184_28 and k141_226_56 and k141_33_16).
- H2O + Three disacharide linked murein units (pentapeptide crosslinked tetrapeptide (A2pm->D-ala) tetrapeptide corsslinked tetrapeptide (A2pm->D-ala)) (middle of chain) -> D-Alanine + Three disacharide linked murein units (tetrapeptide crosslinked tetrapeptide (A2pm->D-ala) & tetrapeptide corsslinked tetrapeptide (A2pm->D-ala)) (middle of chain) in the periplasm. Murein D,D-carboxypeptidase (murein5px4px4p) (periplasm) (EC 3.4.16.4), encoded by k141_125_38 or k141_210_81 or k141_226_59 or k141_273_27 or k141_288_27 or k141_44_41.